# Pyruvate metabolism - Stenotrophomonas maltophilia JV3
KEGG pathway buj00620
Organism: Stenotrophomonas maltophilia JV3 (Prokaryotes > Bacteria > other Gammaproteobacteria > Stenotrophomonas)
Projected from a reference pathway through KEGG orthologs, so not all of it need apply to this organism.
Class: Metabolism > Carbohydrate metabolism

## Pyruvate oxidation, pyruvate => acetyl-CoA (module M00307, complete in this genome)
Step 1: Pyruvate + Thiamin diphosphate => 2-(alpha-Hydroxyethyl)thiamine diphosphate. Pyruvate + Thiamin diphosphate <=> 2-(alpha-Hydroxyethyl)thiamine diphosphate + CO2 (R00014, EC 1.2.4.1). Catalysed by pyruvate dehydrogenase E1 component: BurJV3_0395, BurJV3_1538.
Step 2: 2-(alpha-Hydroxyethyl)thiamine diphosphate + Enzyme N6-(lipoyl)lysine <=> [Dihydrolipoyllysine-residue acetyltransferase] S-acetyldihydrolipoyllysine + Thiamin diphosphate (R03270, EC 1.2.4.1). Catalysed by pyruvate dehydrogenase E1 component: BurJV3_0395, BurJV3_1538.
Step 3: [Dihydrolipoyllysine-residue acetyltransferase] S-acetyldihydrolipoyllysine <=> Acetyl-CoA + Enzyme N6-(dihydrolipoyl)lysine. Acetyl-CoA + Enzyme N6-(dihydrolipoyl)lysine <=> CoA + [Dihydrolipoyllysine-residue acetyltransferase] S-acetyldihydrolipoyllysine (R02569, EC 2.3.1.12). Catalysed by pyruvate dehydrogenase E2 component (dihydrolipoyllysine-residue acetyltransferase): BurJV3_3562.
  Alternative to steps 1-3: Pyruvate => Acetyl-CoA. Pyruvate + CoA + NAD+ <=> Acetyl-CoA + CO2 + NADH + H+ (R00209, EC 1.2.1.104). Catalysed by pyruvate dehydrogenase E1 component: BurJV3_0395, BurJV3_1538; dihydrolipoyl dehydrogenase: BurJV3_2648, BurJV3_3561; pyruvate dehydrogenase E2 component (dihydrolipoyllysine-residue acetyltransferase): BurJV3_3562.
Step 4: Enzyme N6-(dihydrolipoyl)lysine <=> Enzyme N6-(lipoyl)lysine. Enzyme N6-(dihydrolipoyl)lysine + NAD+ <=> Enzyme N6-(lipoyl)lysine + NADH + H+ (R07618, EC 1.8.1.4). Catalysed by dihydrolipoyl dehydrogenase: BurJV3_2648, BurJV3_3561.

## CAM (Crassulacean acid metabolism), dark (module M00168, complete in this genome)
Step 1: Phosphoenolpyruvate + CO2 => Oxaloacetate. Orthophosphate + Oxaloacetate <=> H2O + Phosphoenolpyruvate + CO2 (R00345, EC 4.1.1.31). Catalysed by phosphoenolpyruvate carboxylase: BurJV3_0643.
Step 2: Oxaloacetate <=> (S)-Malate. (S)-Malate + NAD+ <=> Oxaloacetate + NADH + H+ (R00342, EC 1.1.1.37). Catalysed by malate dehydrogenase: BurJV3_0796.

## Further reactions
  (S)-Malate <=> Pyruvate + CO2. (S)-Malate + NADP+ <=> Pyruvate + CO2 + NADPH + H+ (R00216, EC 1.1.1.40). Catalysed by malate dehydrogenase (oxaloacetate-decarboxylating)(NADP+): BurJV3_3389.
  Pyruvate <=> Phosphoenolpyruvate. ATP + Pyruvate + H2O <=> AMP + Phosphoenolpyruvate + Orthophosphate (R00199, EC 2.7.9.2). Catalysed by pyruvate, water dikinase: BurJV3_2484.
  Phosphoenolpyruvate => Pyruvate. ATP + Pyruvate <=> ADP + Phosphoenolpyruvate (R00200, EC 2.7.1.40). Catalysed by pyruvate kinase: BurJV3_3243.
  Acetyl-CoA => Acetoacetyl-CoA. 2 Acetyl-CoA <=> CoA + Acetoacetyl-CoA (R00238, EC 2.3.1.9). Catalysed by acetyl-CoA C-acetyltransferase: BurJV3_0117, BurJV3_2985.
  Pyruvate => Acetate. Pyruvate + Ubiquinone + H2O <=> Acetate + Ubiquinol + CO2 (R03145, EC 1.2.5.1). Catalysed by pyruvate dehydrogenase (quinone): BurJV3_3183.
  Acetate <=> Acetyl-CoA. Succinyl-CoA + Acetate <=> Acetyl-CoA + Succinate (R10343, EC 2.8.3.18). Catalysed by succinyl-CoA:acetate CoA-transferase: BurJV3_0381.
  Acetyl-CoA => Malonyl-CoA. ATP + Acetyl-CoA + HCO3- <=> ADP + Orthophosphate + Malonyl-CoA (R00742, EC 6.4.1.2). Catalysed by acetyl-CoA carboxylase, biotin carboxylase subunit: BurJV3_3685; acetyl-CoA carboxylase carboxyl transferase subunit beta: BurJV3_2866; acetyl-CoA carboxylase biotin carboxyl carrier protein: BurJV3_3684.
  Acetyl-CoA => alpha-Isopropylmalate. alpha-Isopropylmalate + CoA <=> Acetyl-CoA + 3-Methyl-2-oxobutanoic acid + H2O (R01213, EC 2.3.3.13). Catalysed by 2-isopropylmalate synthase: BurJV3_3367.
  Pyruvate <=> (R)-Lactate. (R)-Lactate + Quinone <=> Pyruvate + Hydroquinone (R11591, EC 1.1.5.12). Catalysed by D-lactate dehydrogenase (quinone): BurJV3_2413.
  (R)-Lactate <=> Pyruvate. (R)-Lactate + NAD+ <=> Pyruvate + NADH + H+ (R00704, EC 1.1.1.28). Catalysed by D-lactate dehydrogenase (quinone): BurJV3_2413; D-lactate dehydrogenase: BurJV3_1121.
  Phosphoenolpyruvate => Pyruvate. Nucleoside triphosphate + Pyruvate <=> NDP + Phosphoenolpyruvate (R02320, EC 2.7.1.40). Catalysed by pyruvate kinase: BurJV3_3243.
  (S)-Malate <=> Fumarate. (S)-Malate <=> Fumarate + H2O (R01082, EC 4.2.1.2). Catalysed by fumarate hydratase, class I: BurJV3_2672; fumarate hydratase, class II: BurJV3_2641.
  (S)-Malate <=> Oxaloacetate. (S)-Malate + FAD <=> Oxaloacetate + FADH2 (R01257, EC 1.1.5.4). Catalysed by malate dehydrogenase (quinone): BurJV3_1068.
  Ethanol <=> Acetaldehyde. Ethanol + NADP+ <=> Acetaldehyde + NADPH + H+ (R00746, EC 1.1.1.2). Catalysed by alcohol dehydrogenase (NADP+): BurJV3_3434.
  Ethanol <=> Acetaldehyde. Ethanol + NAD+ <=> Acetaldehyde + NADH + H+ (R00754, EC 1.1.1.1). Catalysed by S-(hydroxymethyl)glutathione dehydrogenase / alcohol dehydrogenase: BurJV3_3425; alcohol dehydrogenase, propanol-preferring: BurJV3_0027.
  (R)-S-Lactoylglutathione => (R)-Lactate. (R)-S-Lactoylglutathione + H2O <=> Glutathione + (R)-Lactate (R01736, EC 3.1.2.6). Catalysed by hydroxyacylglutathione hydrolase: BurJV3_0847.
  Methylglyoxal => (R)-Lactate. (R)-Lactate <=> Methylglyoxal + H2O (R09796, EC 4.2.1.130). Catalysed by D-lactate dehydratase / protein deglycase: BurJV3_1624.
  (R)-S-Lactoylglutathione <=> Methylglyoxal. (R)-S-Lactoylglutathione <=> Glutathione + Methylglyoxal (R02530, EC 4.4.1.5). Catalysed by lactoylglutathione lyase: BurJV3_3536.

## Other genes on the map
  BurJV3_4018: Acetyl-coenzyme
  BurJV3_1239: Acetyl-coenzyme
  BurJV3_2414: L-lactate dehydrogenase (cytochrome) [K29125; EC 1.1.5.15]
  BurJV3_2881: Glyoxylate reductase [K00090; EC 1.1.1.79, 1.1.1.81, 1.1.1.215]
  BurJV3_0184: malate synthase

## Modules complete in this genome
  CAM (Crassulacean acid metabolism), dark (M00168)
  Pyruvate oxidation, pyruvate => acetyl-CoA (M00307)
